trehalose biosynthesis IV in Stanieria cyanosphaera
Subsystem of Stanieria-Cyanosphaera (paromita98/RECONSTRUCTION-OF-GENOME-SCALE-METABOLIC-MODEL), a genome-scale metabolic model of Stanieria cyanosphaera. It holds 3 reactions.

- Maltose <-> TRHL in the cytosol. Maltose alpha-D-glucosylmutase (EC 5.4.99.16), no gene assigned.
- alpha-Maltose <-> TRHL in the cytosol. Maltose alpha-D-glucosylmutase (EC 5.4.99.16), no gene assigned.
- beta-Maltose <-> TRHL in the cytosol. Maltose alpha-D-glucosylmutase (EC 5.4.99.16), no gene assigned.